Reactions with no subsystem in Culturomica massiliensis (metagenomic species pangenome msp_0184) (part 3 of 4)
Subsystem of Gut microbiome atlas model msp_0184, a genome-scale metabolic model of Culturomica massiliensis (metagenomic species pangenome msp_0184). It holds 690 reactions.

311. CTP:Sedoheptulose 7-phosphate 1-phosphotransferase, EC 2.7.1.11
   CTP + Sedoheptulose7-phosphate → CDP + Sedoheptulose 1,7-bisphosphate  (cytosol)

312. CTP:N-acylneuraminate cytidylyltransferase, EC 2.7.7.43
   CTP + N-Acylneuraminate → PPi + CMP-N-acylneuraminate  (cytosol)

313. ribonucleoside-triphosphate reductase (CTP) (flavodoxin)
   CTP + flavodoxin (reduced) ⇌ H2O + dCTP + flavodoxin (oxidized)  (cytosol)

314. flavodoxin reductase (NADPH), EC 1.18.1.2
   NADPH + H+ + flavodoxin (oxidized) ⇌ NADP + flavodoxin (reduced)  (cytosol)

315. ribonucleoside-triphosphate reductase (ATP) (flavodoxin)
   ATP + flavodoxin (reduced) ⇌ H2O + dATP + flavodoxin (oxidized)  (cytosol)

316. rxn90003, EC 2.7.2.3
   H+ + dATP + 3-Phosphoglycerate ⇌ dADP + 1,3-Bisphospho-D-glycerate  (cytosol)

317. rxn90002, EC 2.7.2.3
   H+ + 3-Phosphoglycerate + dGTP ⇌ 1,3-Bisphospho-D-glycerate + dGDP  (cytosol)

318. nucleoside-diphosphatase (dGDP), EC 3.6.1.6
   H2O + dGDP → Phosphate + H+ + dGMP  (cytosol)

319. phosphopantothenate-cysteine ligase, EC 6.3.2.5
   CTP + L-Cysteine + 4-phosphopantothenate → Phosphate + H+ + CDP + (R)-4'-Phosphopantothenoyl-L-cysteine  (cytosol)

320. Acetamide amidohydrolase, EC 3.5.1.4
   H2O + Acetamide → NH3 + Acetate  (cytosol)

321. Acetyl-CoA:glycine C-acetyltransferase, EC 2.3.1.29
   CoA + 2-Amino-acetoacetate → Acetyl-CoA + Glycine  (cytosol)

322. Succinyl-CoA:glycine C-succinyl-transferase(decarboxylating), EC 2.3.1.37
   Glycine + Succinyl-CoA ⇌ CoA + 2-Amino-3-oxoadipate  (cytosol)

323. Succinyl-CoA:glycine C-succinyl-transferase(decarboxylating), EC 2.3.1.37
   H+ + 2-Amino-3-oxoadipate → CO2 + 5-Aminolevulinate  (cytosol)

324. Glycodeoxycholate amidohydrolase, EC 3.5.1.24
   H2O + Glycodeoxycholate ⇌ Glycine + Deoxycholate  (cytosol)

325. aminopeptidase (pro-gly), EC 3.4.11.2
   H2O + L-Prolinylglycine ⇌ Glycine + L-Proline  (cytosol)

326. thiazole phosphate synthesis (xylulose 5-phosphate), yeast-specific
   Glycine + H+ + L-Cysteine + D-Xylulose5-phosphate + O-Acetyl-L-homoserine → 3 H2O + CO2 + NH3 + Pyruvate + Acetate + GABA + 4-Methyl-5--2-phosphoethyl-thiazole  (cytosol)

327. proline oxidase, EC 1.5.1.2
   L-Proline + Ubiquinone-8 → H+ + 1-Pyrroline-5-carboxylate + Ubiquinol-8  (cytosol)

328. Taurodeoxycholate amidohydrolase, EC 3.5.1.24
   H2O + Taurodeoxycholate ⇌ Taurine + Deoxycholate  (cytosol)

329. trans-1,2-dihydrobenzene-1,2-diol:NADP+ oxidoreductase, EC 1.3.1.20
   NADP + trans-1,2-Dihydrobenzene-1,2-diol → NADPH + H+ + Catechol  (cytosol)

330. 6-Phospho-beta-D-glucosyl-(1,4)-D-gluxose glucohydrolase, EC 3.2.1.86
   H2O + cellobiose 6-phoshate → D-Glucose + D-glucose-6-phosphate  (cytosol)

331. xylose isomerase, EC 5.3.1.5
   D-Glucose ⇌ D-Fructose  (cytosol)

332. ATP:D-fructose 6-phosphotransferase, EC 2.7.1.1, 2.7.1.4
   ATP + D-Fructose → ADP + D-fructose-6-phosphate  (cytosol)

333. Amylomaltase (maltohexaose), EC 2.4.1.25
   Maltose + Maltohexaose ⇌ D-Glucose + Maltoheptaose  (cytosol)

334. Glucokinase, EC 2.7.1.2
   ATP + D-Glucose → ADP + beta-D-Glucose 6-phosphate  (cytosol)

335. beta-glucosidase (methyl-alpha-D-glucoside), EC 3.2.1.21
   H2O + alpha-Methyl-D-glucoside ⇌ D-Glucose + Methanol  (cytosol)

336. beta-glucosidase, EC 3.2.1.21
   H2O + beta-Methylglucoside ⇌ D-Glucose + Methanol  (cytosol)

337. Hydorogen-peroxide:hydrogen-peroxide oxidoreductase, EC 1.11.1.6, 1.11.1.7
   H2O2 + Methanol → 2 H2O + Formaldehyde  (cytosol)

338. Protein-L-glutamate-O4-methyl-ester acylhydrolase, EC 3.1.1.61
   H2O + Protein glutamate methyl ester ⇌ H+ + Methanol + Protein glutamate  (cytosol)

339. S-Adenosyl-L-methionine:protein-L-glutamate O-methyltransferase, EC 2.1.1.80
   S-Adenosyl-L-methionine + Protein glutamate → S-Adenosyl-homocysteine + Protein glutamate methyl ester  (cytosol)

340. Glycerophosphodiester glycerophosphohydrolase, EC 3.1.4.46
   H2O + Glycerophosphodiester → Alcohol + Glycerol-3-phosphate  (cytosol)

341. thiol-containing-reductant:hydroperoxide oxidoreductase, EC 1.11.1.15
   H2O + Alcohol + R-S-S-R → 2 RSH + ROOH  (cytosol)

342. thiol-containing-reductant:hydroperoxide oxidoreductase, EC 1.11.1.15
   2 RSH + ROOH ⇌ H2O + ROH + R-S-S-R  (cytosol)

343. Glycerone phosphate phosphohydrolase (alkaline optimum), EC 3.1.3.1
   H2O + Glycerone-phosphate → Phosphate + H+ + Glycerone  (cytosol)

344. Dethiobiotin:sulfur sulfurtransferase, EC 2.8.1.6
   2 S + Dethiobiotin → BIOT + H2S  (cytosol)

345. Biotin:apo-[acetyl-CoA:carbondioxide ligase (ADP-forming)] ligase, EC 6.3.4.15
   ATP + H+ + BIOT + Apo-[acetyl-CoA carboxylase] → PPi + AMP + Holo-[acetyl-CoA carboxylase]  (cytosol)

346. protein N6-(octanoyl)lysine:sulfur sulfurtransferase, EC 2.8.1.8
   2 S-Adenosyl-L-methionine + 2 H2S + Protein N6-(octanoyl)lysine → 2 L-Methionine + 2 5'-Deoxyadenosine + Protein N6-(lipoyl)lysine  (cytosol)

347. Formate acetyltransferase-glycine, EC 1.97.1.4
   S-Adenosyl-L-methionine + Dihydroflavodoxin + [Formate C-acetyltransferase]-glycine ⇌ L-Methionine + 5'-Deoxyadenosine + Flavodoxin semiquinone + [Formate C-acetyltransferase]-glycin-2-yl radical  (cytosol)

348. L-methionine:thioredoxin-disulfide S-oxidoreductase, EC 1.8.4.11, 1.8.4.13
   H2O + L-Methionine + trdox ⇌ trdrd + L-Methionine (S)-S-oxide  (cytosol)

349. APSPTi, EC 1.8.4.10
   APS + trdrd → AMP + Sulfite + trdox  (cytosol)

350. peptide-L-methionine:thioredoxin-disulfide S-oxidoreductase, EC 1.8.4.11
   H2O + trdox + Peptide-L-methionine ⇌ trdrd + Peptide-L-methionine (S)-S-oxide  (cytosol)

351. cysteine synthase (Thiosulfate), EC 4.2.99.8, 2.5.1.47, 2.5.1.49
   H2S2O3 + O-Acetyl-L-serine + trdrd → Acetate + Sulfite + L-Cysteine + trdox  (cytosol)

352. O-Succinyl-L-homoserine succinate-lyase (adding cysteine), EC 2.5.1.48, 4.2.99.9
   Succinate + Cystathionine ⇌ L-Cysteine + O-Succinyl-L-homoserine  (cytosol)

353. peptide-methionine:thioredoxin-disulfide S-oxidoreductase, EC 1.8.4.12
   H2O + trdox + Peptide-L-methionine ⇌ trdrd + Peptide-L-methionine (R)-S-oxide  (cytosol)

354. 2'-Deoxyribonucleoside diphosphate:oxidized-thioredoxin, EC 1.17.4.1
   trdrd + Ribonucleoside diphosphate → H2O + 2'-Deoxyribonucleoside diphosphate + trdox  (cytosol)

355. L-methionine:thioredoxin-disulfide S-oxidoreductase [L-methionine, EC 1.8.4.14
   H2O + L-Methionine + trdox ⇌ trdrd + L-Methionine (R)-S-oxide  (cytosol)

356. 2'-Deoxyribonucleoside triphosphate:oxydized-thioredoxin, EC 1.17.4.2
   Ribonucleoside triphosphate + trdrd → H2O + 2'-Deoxyribonucleoside triphosphate + trdox  (cytosol)

357. D-Galactose:NAD+ 1-oxidoreductase, EC 1.1.1.21
   NADH + Dulcose → NAD + 3 H+ + Galactose  (cytosol)

358. aldose-1-epimerase, EC 5.1.3.3
   beta D-Galactose ⇌ Galactose  (cytosol)

359. D-Galactose:NADP+ 1-oxidoreductase, EC 1.1.1.21
   NADPH + Dulcose → NADP + 3 H+ + Galactose  (cytosol)

360. sn-Glycero-3-phospho-1-inositol glycerophosphohydrolase, EC 3.1.4.44, 3.1.4.46
   H2O + sn-glycero-3-Phospho-1-inositol → Glycerol-3-phosphate + L-Inositol  (cytosol)

361. Phenol sulfate sulfohydrolase, EC 3.1.6.1
   H2O + Arylsulfate → Sulfate + H+ + Phenol  (cytosol)

362. S-(5-deoxy-D-ribos-5-yl)-L-homocysteine homocysteine-lyase, EC 4.4.1.21
   H2O + S-Ribosylhomocysteine → D-Ribose + Homocysteine  (cytosol)

363. N-D-ribosylpurine ribohydrolase, EC 3.2.2.1
   H2O + Nebularine ⇌ D-Ribose + Purine  (cytosol)

364. Purine nucleoside:orthophosphate ribosyltransferase, EC 2.4.2.1
   Phosphate + H+ + Nebularine ⇌ Purine + Ribose 1-phosphate  (cytosol)

365. Pyrimidine-nucleoside:orthophosphate alpha-D-ribosyltransferase, EC 2.4.2.2
   Phosphate + N-D-Ribosylpyrimidine ⇌ Pyrimidine + Ribose 1-phosphate  (cytosol)

366. citrate hydro-lyase, EC 4.2.1.3
   Citrate ⇌ Isocitrate  (cytosol)

367. Cellobiose 2-epimerase, EC 5.1.3.11
   CELB ⇌ D-Glucosyl-D-mannose  (cytosol)

368. N-Acylsphingosine amidohydrolase, EC 3.5.1.23
   H2O + Ceramide → Carboxylic acid + Sphingoid  (cytosol)

369. N-Acyl-D-glutamate amidohydrolase, EC 3.5.1.82
   H2O + N-Acyl-D-glutamate → Carboxylic acid + D-Glutamate  (cytosol)

370. Lactose 6-phosphate galactohydrolase, EC 3.2.1.23
   H2O + Lactose-6-phosphate → Phosphate + H+ + LACT  (cytosol)

371. Lactose galactohydrolase, EC 3.2.1.108, 3.2.1.23
   H2O + LACT → D-Glucose + Galactose  (cytosol)

372. butanoate:NAD+ delta2-oxidoreductase, EC 1.3.1.31
   NADH + H+ + 2-Butenoate → NAD + Butyrate  (cytosol)

373. Isomaltose 6-alpha-D-glucanohydrolase, EC 3.2.1.10
   H2O + Brachiose → 2 D-Glucose  (cytosol)

374. N-Acyl-O-acetylneuraminate O-acetylesterase, EC 3.1.1.53
   H2O + N-Acetyl-O-acetylneuraminate → Acetate + H+ + Neu5Ac  (cytosol)

375. N-Sulfo-D-glucosamine sulfohydrolase, EC 3.10.1.1
   H2O + N-Sulfo-D-glucosamine → Sulfate + GLUM  (cytosol)

376. succinyl-CoA:3-hydroxy-3-methylglutarate CoA-transferase, EC 2.8.3.13
   Succinyl-CoA + Meglutol ⇌ Succinate + HMG-CoA  (cytosol)

377. Pyrimidine-5'-nucleotide phosphoribo(deoxyribo)hydrolase, EC 3.2.2.10
   H2O + Pyrimidine 5'-nucleotide → 3 H+ + ribose-5-phosphate + Pyrimidine  (cytosol)

378. Allantoin amidohydrolase, EC 3.5.2.5
   H2O + Allantoin → H+ + Allantoate  (cytosol)

379. allantoate amidohydrolase, EC 3.5.3.9
   2 H2O + 2 H+ + Allantoate → CO2 + 2 NH3 + Ureidoglycolate  (cytosol)

380. NG,NG-Dimethyl-L-arginine dimethylamidohydrolase, EC 3.5.3.18
   H2O + NG,NG-Dimethyl-L-arginine → Citrulline + (CH3)2NH  (cytosol)

381. Lactaldehyde:NAD+ 1-oxidoreductase, EC 1.1.1.21
   NADH + H+ + 2-Oxopropanal → NAD + Lactaldehyde  (cytosol)

382. Propane-1,2-diol:NAD+ 1-oxidoreductase, EC 1.1.1.21
   NADPH + H+ + Lactaldehyde → NADP + 1,2-Propanediol  (cytosol)

383. Hydorogen-peroxide:hydrogen-peroxide oxidoreductase, EC 1.11.1.6
   3 O2 + 2 3-Hydroxyanthranilate → 3 H2O2 + Cinnavalininate  (cytosol)

384. (R)-10-Hydroxystearate 10-hydro-lyase, EC 4.2.1.53
   H2O + Oleate → (R)-10-Hydroxystearate  (cytosol)

385. ATP:D-hexose 6-phosphotransferase, EC 2.7.1.1
   ATP + D-Hexose → ADP + D-Hexose 6-phosphate  (cytosol)

386. D-O-Phosphoserine phosphohydrolase, EC 3.1.3.3
   H2O + D-O-Phosphoserine → Phosphate + H+ + D-Serine  (cytosol)

387. ATP:D-hexose 6-phosphotransferase, EC 2.7.1.1
   ATP + Sorbitol → ADP + Sorbitol 6-phosphate  (cytosol)

388. 2-Propyn-1-al:NAD+ oxidoreductase, EC 1.2.1.3
   H2O + NAD + 2-Propyn-1-al → NADH + 2 H+ + Propynoate  (cytosol)

389. dTDPglucose 4-epimerase, EC 5.1.3.2
   dTDPglucose ⇌ dTDP-galactose  (cytosol)

390. 2-Acetolactate methylmutase, EC 5.4.99.3, 1.1.1.86
   2-Oxo-3-hydroxyisovalerate → ALCTT  (cytosol)

391. 3'-Ribonucleotide phosphohydrolase, EC 3.1.3.6
   H2O + 3'-Ribonucleotide → Phosphate + H+ + Ribonucleoside  (cytosol)

392. Nucleoside-2',3'-cyclic-phosphate 3'-nucleotidohydrolase, EC 3.1.4.16
   H2O + 2',3'-Cyclic nucleotide → Nucleoside 3'-phosphate  (cytosol)

393. Galactosylglycerol galactohydrolase, EC 3.2.1.23
   H2O + Galactosylglycerol → Glycerol + Galactose  (cytosol)

394. (S,S)-Butane-2,3-diol:NAD+ oxidoreductase, EC 1.1.1.76
   NAD + (S,S)-2,3-Butanediol ⇌ NADH + H+ + (S)-Acetoin  (cytosol)

395. Digalactosylceramide galactohydrolase, EC 3.2.1.22
   H2O + Digalactosylceramide → Galactose + Cerebroside  (cytosol)

396. L-Glutaminyl-peptide gamma-gluramyltransferase (cyclizing), EC 2.3.2.5
   H+ + L-Glutaminyl-peptide → NH3 + 5-Oxoprolyl-peptide  (cytosol)

397. N-Acetylmuramoyl-Ala amidohydrolase, EC 3.5.1.28
   H2O + N-Acetylmuramoyl-Ala ⇌ L-Alanine + N-Acetyl-D-muramoate  (cytosol)

398. N-Acetylmuramoyl-Ala amidohydrolase, EC 3.5.1.28
   H2O + N-Acetylmuramoyl-Ala ⇌ L-Alanine + N-Acetylmuramate  (cytosol)

399. Trihexosylceramide N-acetylhexosaminohydrolase, EC 3.2.1.52
   H2O + Globoside → N-Acetyl-D-chondrosamine + Trihexosylceramide  (cytosol)

400. 3-Phospho-D-erythronate hydro-lyase, EC 4.2.1.11
   3-Phospho-D-erythronate ⇌ H2O + Phosphoenol-4-deoxy-3-tetrulosonate  (cytosol)

401. (S)-4-Amino-5-oxopentanoate:NADP+ 5-oxidoreductase, EC 1.2.1.41
   NADP + Phosphate + L-Glutamate1-semialdehyde ⇌ NADPH + L-Glutamyl 1-phosphate  (cytosol)

402. Glycoprotein-N-acetyl-D-glucosaminyl-phospho-D-mannose, EC 3.1.4.45
   H2O + Glycoprotein N-acetyl-D-glucosaminyl-phospho-D-mannose → N-Acetyl-D-glucosamine + Glycoprotein phospho-D-mannose  (cytosol)

403. ATP:N-acetyl-D-glucosamine 1-phosphotransferase, EC 2.7.1.162
   ATP + N-Acetyl-D-glucosamine ⇌ ADP + N-Acetyl-D-glucosamine1-phosphate  (cytosol)

404. UDPgalactose:beta-D-galactosyl-1,4-N-acetyl-D-glucosamine, EC 2.4.1.87
   UDP-galactose + N-Acetyllactosamine ⇌ UDP + alpha-D-Galactosyl-1,3-beta-D-galactosyl-1,4-N-acetyl-D-glucosamine  (cytosol)

405. rxn03129, EC 1.3.99.-
   FADH2 + 3alpha,7alpha-Dihydroxy-5beta-cholest-24-enoyl-CoA → FAD + 3alpha,7alpha-Dihydroxy-5beta-cholestanoyl-CoA  (cytosol)

406. rxn03148, EC 1.3.99.-
   FADH2 + 3alpha,7alpha,12alpha-Trihydroxy-5beta-cholest-24-enoyl-CoA → FAD + 3alpha,7alpha,12alpha-Trihydroxy-5beta-cholestanoyl-CoA  (cytosol)

407. UDPgalactose:beta-D-galactosyl-beta-1,4-N-acetyl-D-glucosaminyl-, EC 2.4.1.87
   UDP-galactose + beta-D-Galactosyl-beta-1,4-N-acetyl-D-glucosaminylglycopeptide ⇌ UDP + alpha-D-Galactosyl-1,3-D-galactosylbeta-1,4-N-acetyglucosaminyl- glycopeptide  (cytosol)

408. ATP:L-methione S-adenosyltransferase, EC 2.5.1.6
   H2O + ATP + Selenomethionine ⇌ Phosphate + PPi + Se-Adenosylselenomethionine  (cytosol)

409. dTDP-6-deoxy-L-mannose:NADP+ 4-oxidoreductase, EC 1.1.1.133
   NADPH + H+ + GDP-4-oxo-L-rhamnose → NADP + GDP-L-rhamnose  (cytosol)

410. 4-Carboxy-4-hydroxy-2-oxoadipate hydro-lyase, EC 4.2.1.80
   4-Carboxy-4-hydroxy-2-oxoadipate ⇌ H2O + 4-Carboxy-2-oxo-3-hexenedioate  (cytosol)

411. rxn03282, EC 1.1.1.1
   NAD + 5beta-Cholestane-3alpha,7alpha,26-triol ⇌ NADH + H+ + 3alpha,7alpha-Dihydroxy-5beta-cholestan-26-al  (cytosol)

412. 3alpha,7alpha-Dihydroxy-5beta-cholestan-26-al:NAD+ oxidoreductase, EC 1.2.1.3
   H2O + NAD + 3alpha,7alpha-Dihydroxy-5beta-cholestan-26-al → NADH + 2 H+ + 3alpha,7alpha-Dihydroxy-5beta-cholestanate  (cytosol)

413. Se-Adenosylselenohomocysteine hydrolase, EC 3.3.1.1
   H2O + Se-Adenosylselenohomocysteine ⇌ Adenosine + Selenohomocysteine  (cytosol)

414. Bilirubin beta-diglucuronide glucuronosohydrolase, EC 3.2.1.31
   2 H2O + 4 H+ + Bilirubin-bisglucuronoside → 2 Glucuronate + D-Urobilinogen  (cytosol)

415. Bilirubin beta-diglucuronide glucuronosohydrolase, EC 1.-.-.-, 3.2.1.31
   2 H2O + 6 H+ + Bilirubin-bisglucuronoside + Donor ⇌ 2 Glucuronate + D-Urobilinogen + Oxidized donor  (cytosol)

416. Undecaprenyl-diphospho-N-acetylmuramoyl-(N-acetylglucosamine)-, EC 6.3.1.2
   ATP + NH3 + Undecaprenyl-diphospho-N-acetylmuramoyl--N-acetylglucosamine-L-ala-D-glu-meso-2-6-diaminopimeloyl-D-ala-D-ala → ADP + Phosphate + H+ + Undecaprenyl-diphospho-N-acetylmuramoyl-(N-acetylglucosamine)-L-alanyl-D-glutaminyl-meso-2,6-diaminopimeloyl-D-alanyl-D-alanine  (cytosol)

417. Gal-beta1->3GalNAc-beta1->4Gal-beta1->4Glc-beta1->1'Cer, EC 3.2.1.23
   H2O + GA1 → Galactose + GA2  (cytosol)

418. beta-D-Galactosyl-1,4-beta-D-glucosylceramide, EC 3.2.1.52
   H2O + GA2 → N-Acetyl-D-chondrosamine + LacCer  (cytosol)

419. Acylneuraminyl hydrolase, EC 3.2.1.18
   H2O + GQ1 → Neu5Ac + GT1b  (cytosol)

420. rxn03467, EC 3.2.1.18
   H2O + GT1b → Neu5Ac + GD1b  (cytosol)

421. rxn03548, EC 1.1.1.1
   trans-3-Chloro-2-propene-1-ol → 2 H+ + 3-Chloroallyl aldehyde  (cytosol)

422. ADPglucose:sn-glycerol-3-phosphate 2-beta-D-glucosyltransferase, EC 1.2.1.3
   H2O + 3-Chloroallyl aldehyde → 3 H+ + cis-3-Chloroacrylic acid  (cytosol)

423. rxn03549, EC 1.1.1.1
   cis-3-Chloro-2-propene-1-ol → 2 H+ + 3-Chloroallyl aldehyde  (cytosol)

424. rxn03609, EC 4.2.1.80
   H2O + 2-Oxohex-trans-4-enoate → 4-Hydroxy-2-oxohexanoate  (cytosol)

425. trans-hexaprenyltranstransferase, EC 2.5.1.30
   Isopentenyldiphosphate + all-trans-Hexaprenyl diphosphate → PPi + all-trans-Heptaprenyl diphosphate  (cytosol)

426. (R)-2-Hydroxyacid:NADP+ oxidoreductase, EC 1.1.1.272
   NADP + (S)-3-Sulfolactate ⇌ NADPH + H+ + 3-Sulfopyruvate  (cytosol)

427. N,N-dimethyl-1,4-phenylenediamine, aniline:NADP+ oxidoreductase, EC 1.7.1.6
   NADPH + 3 H+ + Methyl yellow → NADP + Aniline + p-Amino-N,N-dimethylaniline  (cytosol)

428. S-adenosyl-L-methionine:(E)-prop-1-ene-1,2,3-tricarboxylate, EC 2.1.1.144
   S-Adenosyl-L-methionine + trans-Aconitate → S-Adenosyl-homocysteine + (E)-3-(Methoxycarbonyl)pent-2-enedioate  (cytosol)

429. sarcosine:oxygen oxidoreductase (deaminating), EC 1.4.3.19
   H2O + O2 + Sarcosine → H2O2 + Glyoxalate + Methanamine  (cytosol)

430. N-ethylglycine:oxygen oxidoreductase (deaminating), EC 1.4.3.19
   H2O + O2 + N-Ethylglycine → H2O2 + Glyoxalate + Ethylamine  (cytosol)

431. L-serine:NADP+ 3-oxidoreductase, EC 1.1.1.276
   NADPH + H+ + 2-Aminomalonate semialdehyde → NADP + L-Serine  (cytosol)

432. 2,3-Dihydroxybenzoate:L-serine ligase, EC 6.3.2.14
   ATP + L-Serine + 2,3-Dihydroxybenzoate → ADP + Phosphate + H+ + 2,3-Dihydroxy-N-benzoyl-L-serine  (cytosol)

433. 2,3-Dihydroxybenzoate:L-serine ligase, EC 6.3.2.14
   ATP + L-Serine + 2,3-Dihydroxybenzoate → PPi + AMP + 2,3-Dihydroxy-N-benzoyl-L-serine  (cytosol)

434. Phosphatidylserine syntase (Ecoli), EC 2.7.8.8
   L-Serine + CDP-diacylglycerol → CMP + phosphatidylserine (Ecoli)  (cytosol)

435. Phosphatidylserine decarboxylase (Ecoli), EC 4.1.1.65
   H+ + phosphatidylserine (Ecoli) → CO2 + Phosphatidylethanolamine (Ecoli)  (cytosol)

436. rxn04866, EC 1.1.1.271
   NADPH + H+ + GDP-4-keto-6-L-deoxygalactose → NADP + GDP-L-fucose  (cytosol)

437. L-iditol:NAD+ 2-oxidoreductase, EC 1.1.1.14
   NADH + H+ + L-Sorbose → NAD + L-Iditol  (cytosol)

438. CoA:NADP+ oxidoreductase, EC 1.8.1.14
   NADPH + H+ + CoA-disulfide → NADP + 2 CoA  (cytosol)

439. di-trans,poly-cis-decaprenyl-diphosphate:isopentenyl-diphosphate, EC 2.5.1.31
   Isopentenyldiphosphate + all trans Decaprenyl diphosphate → PPi + Bactoprenyl diphosphate  (cytosol)

440. murein polymerizing transglycosylase 2 (three linked units)
   Undecaprenyl-diphospho-N-acetylmuramoyl--N-acetylglucosamine-L-ala-D-glu-meso-2-6-diaminopimeloyl-D-ala-D-ala + two linked disacharide pentapeptide murein units (uncrosslinked, middle of chain) ⇌ Bactoprenyl diphosphate + three linked disacharide pentapeptide murein units (uncrosslinked, middle of chain)  (cytosol)

441. murein crosslinking transpeptidase 1A:(A2pm->D-ala) (periplasm)
   three linked disacharide pentapeptide murein units (uncrosslinked, middle of chain) ⇌ 2 D-Alanine + three disacharide linked murein units (pentapeptide crosslinked tetrapeptide (A2pm->D-ala) tetrapeptide corsslinked tetrapeptide (A2pm->D-ala)) (middle of chain)  (cytosol)

442. D-alanine:oxygen oxidoreductase (deaminating), EC 1.4.3.3, 1.4.3.19
   H2O + O2 + D-Alanine → NH3 + Pyruvate + H2O2  (cytosol)

443. murein D,D-carboxypeptidase (murein5px4p) (periplasm), EC 3.4.16.4
   H2O + two disacharide linked murein units, pentapeptide crosslinked tetrapeptide (A2pm->D-ala) (middle of chain) ⇌ D-Alanine + two disacharide linked murein units, tetrapeptide corsslinked tetrapeptide (A2pm->D-ala) (middle of chain)  (cytosol)

444. murein D,D-carboxypeptidase (murein5px4px4p) (periplasm), EC 3.4.16.4
   H2O + three disacharide linked murein units (pentapeptide crosslinked tetrapeptide (A2pm->D-ala) tetrapeptide corsslinked tetrapeptide (A2pm->D-ala)) (middle of chain) ⇌ D-Alanine + three disacharide linked murein units (tetrapeptide crosslinked tetrapeptide (A2pm->D-ala) & tetrapeptide corsslinked tetrapeptide (A2pm->D-ala)) (middle of chain)  (cytosol)

445. murein D,D-carboxypeptidase (murein5p5p) (periplasm), EC 3.4.16.4
   H2O + two linked disacharide pentapeptide murein units (uncrosslinked, middle of chain) ⇌ D-Alanine + two linked disacharide pentapeptide and tetrapeptide murein units (uncrosslinked, middle of chain)  (cytosol)

446. murein D,D-carboxypeptidase (murein5p4p) (periplasm), EC 3.4.16.4
   H2O + two linked disacharide pentapeptide and tetrapeptide murein units (uncrosslinked, middle of chain) ⇌ D-Alanine + two linked disacharide tetrapeptide murein units (uncrosslinked, middle of chain)  (cytosol)

447. murein D,D-carboxypeptidase (murein5p3p) (periplasm), EC 3.4.16.4
   H2O + two linked disacharide pentapeptide and tripeptide murein units (uncrosslinked, middle of chain) ⇌ D-Alanine + two linked disacharide tetrapeptide and tripeptide murein units (uncrosslinked, middle of chain)  (cytosol)

448. murein L,D-carboxypeptidase (murein4p4p) (periplasm), EC 3.4.17.13
   H2O + two linked disacharide tetrapeptide murein units (uncrosslinked, middle of chain) ⇌ D-Alanine + two linked disacharide tetrapeptide and tripeptide murein units (uncrosslinked, middle of chain)  (cytosol)

449. murein L,D-carboxypeptidase (murein4p3p) (periplasm), EC 3.4.17.13
   H2O + two linked disacharide tetrapeptide and tripeptide murein units (uncrosslinked, middle of chain) ⇌ D-Alanine + two linked disacharide tripeptide murein units (uncrosslinked, middle of chain)  (cytosol)

450. D-alanine-poly(phosphoribitol) ligase, EC 6.1.1.13
   45 ATP + 45 D-Alanine + Prenol-45n teichoic acid → 45 PPi + 45 AMP + Prenol-45n teichoic acid-alanine substituted  (cytosol)

451. Teichoic acid (D-alanine substituted) export, EC 3.6.3.40
   Prenol-45n teichoic acid-alanine substituted + Peptidoglycan polymer (n-1 subunits) → Undecaprenylphosphate + glycerol teichoic acid (n=45), linked, D-ala substituted  (cytosol)

452. murein D,D-endopeptidase (murein5px4p) (periplasm)
   H2O + two disacharide linked murein units, pentapeptide crosslinked tetrapeptide (A2pm->D-ala) (middle of chain) ⇌ two linked disacharide pentapeptide and tetrapeptide murein units (uncrosslinked, middle of chain)  (cytosol)

453. 5'-ribonucleotide phosphohydrolase, EC 3.1.3.5
   H2O + 5'-Ribonucleotide → Phosphate + H+ + Ribonucleoside  (cytosol)

454. KAS1, EC 2.3.1.41
   10 NADPH + 14 H+ + 5 Malonyl-CoA + Isobutyryl-CoA → 4 H2O + 10 NADP + 6 CoA + 5 CO2 + fa1  (cytosol)

455. FACOAL140(ISO), EC 6.2.1.3
   ATP + CoA + H+ + fa1 → PPi + AMP + fa1coa  (cytosol)

456. fatty-acid--CoA ligase (Iso-C14:0), EC 6.2.1.3
   ATP + CoA + H+ + fa1 → PPi + AMP + Iso-C14:0 CoA  (cytosol)

457. KAS11, EC 2.3.1.41
   12 NADPH + 17 H+ + 6 Malonyl-CoA + Isovaleryl-CoA → 5 H2O + 12 NADP + 7 CoA + 6 CO2 + fa11  (cytosol)

458. FACOAL170(ISO), EC 6.2.1.3
   ATP + CoA + H+ + fa11 → PPi + AMP + fa11coa  (cytosol)

459. fatty-acid--CoA ligase (Iso-C17:0), EC 6.2.1.3
   ATP + CoA + H+ + fa11 → PPi + AMP + Iso-C17:0 CoA  (cytosol)

460. KAS12, EC 2.3.1.41
   12 NADPH + 17 H+ + 6 Malonyl-CoA + 2-Methylbutyryl-CoA → 5 H2O + 12 NADP + 7 CoA + 6 CO2 + fa12  (cytosol)

461. FACOAL170(anteiso), EC 6.2.1.3
   ATP + CoA + H+ + fa12 → PPi + AMP + fa12coa  (cytosol)

462. fatty-acid--CoA ligase (anteiso-C17:0), EC 6.2.1.3
   ATP + CoA + H+ + fa12 → PPi + AMP + Anteiso-C17:0 CoA  (cytosol)

463. KAS3, EC 2.3.1.41
   10 NADPH + 14 H+ + 5 Malonyl-CoA + Isovaleryl-CoA → 4 H2O + 10 NADP + 6 CoA + 5 CO2 + fa3  (cytosol)

464. FACOAL150(ISO), EC 6.2.1.3
   ATP + CoA + H+ + fa3 → PPi + AMP + fa3coa  (cytosol)

465. fatty-acid--CoA ligase (Iso-C15:0), EC 6.2.1.3
   ATP + CoA + H+ + fa3 → PPi + AMP + Iso-C15:0 CoA  (cytosol)

466. KAS4, EC 2.3.1.41
   10 NADPH + 14 H+ + 5 Malonyl-CoA + 2-Methylbutyryl-CoA → 4 H2O + 10 NADP + 6 CoA + 5 CO2 + fa4  (cytosol)

467. FACOAL150(anteiso), EC 6.2.1.3
   ATP + CoA + H+ + fa4 → PPi + AMP + fa4coa  (cytosol)

468. fatty-acid--CoA ligase (anteiso-C15:0), EC 6.2.1.3
   ATP + CoA + H+ + fa4 → PPi + AMP + Anteiso-C15:0 CoA  (cytosol)

469. KAS6, EC 2.3.1.41
   12 NADPH + 17 H+ + 6 Malonyl-CoA + Isobutyryl-CoA → 5 H2O + 12 NADP + 7 CoA + 6 CO2 + fa6  (cytosol)

470. FACOAL160(ISO), EC 6.2.1.3
   ATP + CoA + H+ + fa6 → PPi + AMP + fa6coa  (cytosol)

471. fatty-acid--CoA ligase (Iso-C16:0), EC 6.2.1.3
   ATP + CoA + H+ + fa6 → PPi + AMP + Iso-C16:0 CoA  (cytosol)

472. Dinucleotide nucleotidohydrolase, EC 3.6.1.9
   H2O + Dinucleotide → 2 Mononucleotide  (cytosol)

473. Aldehyde:NAD+ oxidoreductase, EC 1.2.1.3
   H2O + NAD + RCHO → NADH + Carboxylic acid + 2 H+  (cytosol)

474. Secondary_alcohol:NAD+ oxidoreductase, EC 1.1.1.1
   NADH + H+ + Ketone → NAD + Secondary alcohol  (cytosol)

475. primary_alcohol:NADP+ oxidoreductase, EC 1.1.1.2, 1.1.1.71
   NADPH + H+ + RCHO → NADP + 1-Alcohol  (cytosol)

476. Orthophosphoric-monoester phosphohydrolase (alkaline optimum), EC 3.1.3.1, 3.1.3.2
   H2O + Phosphate monoester → Phosphate + Alcohol + H+  (cytosol)

477. Carboxylic-ester hydrolase, EC 3.1.1.1
   H2O + Carboxylic ester → Carboxylic acid + Alcohol + H+  (cytosol)

478. Dethiobiotin:sulfur sulfurtransferase, EC 2.8.1.6
   2 S-Adenosyl-L-methionine + S + Dethiobiotin → 2 L-Methionine + BIOT + 2 5'-Deoxyadenosine  (cytosol)

479. L-Histidinal:NAD+ oxidoreductase, EC 1.1.1.23
   2 NADH + H+ + L-Histidine → H2O + 2 NAD + L-Histidinal  (cytosol)

480. 2-Lysophosphatidylcholine acylhydrolase, EC 3.1.1.5
   2 H2O + Lecithin → 2 Carboxylic acid + 2 H+ + Glycerophosphocholine  (cytosol)

481. Phosphatidylcholine 2-acylhydrolase, EC 3.1.1.4
   H2O + Lecithin → Carboxylic acid + H+ + 2-Lysolecithin  (cytosol)

482. Phosphatidylcholine 1-acylhydrolase, EC 3.1.1.32
   H2O + Lecithin → Carboxylic acid + H+ + 3-Lysolecithin  (cytosol)

483. 2-Acyl-sn-glycero-3-phosphocholine acylhydrolase, EC 3.1.1.5
   H2O + 3-Lysolecithin → Carboxylic acid + H+ + Glycerophosphocholine  (cytosol)

484. (S)-2-Hydroxy-acid:oxygen 2-oxidoreductase, EC 1.1.3.15
   O2 + (S)-2-Hydroxyacid → H2O2 + 2-Oxo acid  (cytosol)

485. rxn05778, EC 1.4.1.1, 1.4.1.2, 1.4.1.3, 1.4.1.4, 1.4.1.5, 1.4.1.7, 1.4.1.8, 1.4.1.9, 1.4.1.10, 1.4.1.12, 1.4.1.15, 1.4.1.19, 1.4.1.20
   NADH + NH3 + 2-Oxo acid → H2O + NAD + alpha-Amino acid  (cytosol)

486. rxn05779, EC 1.4.1.1, 1.4.1.2, 1.4.1.3, 1.4.1.4, 1.4.1.5, 1.4.1.7, 1.4.1.8, 1.4.1.9, 1.4.1.10, 1.4.1.12, 1.4.1.15, 1.4.1.19, 1.4.1.20
   NADPH + NH3 + 2-Oxo acid → H2O + NADP + alpha-Amino acid  (cytosol)

487. L-Ornithine:2-oxo-acid aminotransferase, EC 2.6.1.13
   Ornithine + 2-Oxo acid ⇌ H+ + L-Glutamate5-semialdehyde + L-Amino acid  (cytosol)

488. glutamate-5-semialdehyde dehydrogenase, EC 1.2.1.41
   NADH + L-Glutamyl 5-phosphate ⇌ NAD + Phosphate + L-Glutamate5-semialdehyde  (cytosol)

489. N-carbamoyl-L-amino acid amidohydrolase, EC 3.5.1.87
   H2O + H+ + N-Carbamoyl-L-amino acid ⇌ CO2 + NH3 + L-Amino acid  (cytosol)

490. triacylglycerol acylhydrolase, EC 3.1.1.3, 3.1.1.34, 3.1.1.79
   H2O + Triglyceride → Carboxylic acid + H+ + 1,2-Diacyl-sn-glycerol  (cytosol)

491. 1,2-Diacyl-sn-glycerol acylhydrolase, EC 3.1.1.3
   H2O + 1,2-Diacyl-sn-glycerol → Carboxylic acid + H+ + 2-Glyceride  (cytosol)

492. acyl-[acyl-carrier-protein]:NAD+ oxidoreductase, EC 1.3.1.9
   NADH + H+ + trans-2,3-Dehydroacyl-[acyl-carrier protein] → NAD + Acyl-[acyl-carrier protein]  (cytosol)

493. Acyl-[acyl-carrier protein]:NADP+ oxidoreductase (A-specific), EC 1.3.1.10, 1.3.1.39
   NADPH + H+ + trans-2,3-Dehydroacyl-[acyl-carrier protein] → NADP + Acyl-[acyl-carrier protein]  (cytosol)

494. NADH:ubiquinone oxidoreductase, EC 1.6.5.3
   NADH + H+ + Q → NAD + QH2  (cytosol)

495. Protein glutamine amidohydrolase, EC 3.5.1.44
   H2O + Protein glutamine → NH3 + Protein glutamate  (cytosol)

496. ATP:protein-L-histidine N(pi)-phosphotransferase, EC 2.7.13.1
   ADP + H+ + Protein N-pros-phosphohistidine → ATP + Protein histidine  (cytosol)

497. Hydorogen-peroxide:hydrogen-peroxide oxidoreductase, EC 1.11.1.6
   2 O2 + 2 3-Hydroxyanthranilate → 2 H2O2 + 2 H+ + Cinnavalininate  (cytosol)

498. UDPgalactose:beta-D-galactosyl-1,4-N-acetyl-D-glucosaminide, EC 2.4.1.87
   UDP-galactose + beta-D-Galactosyl-1,4-N-acetyl-D-glucosaminyl-R ⇌ UDP + alpha-D-Galactosyl-1,3-beta-D-galactosyl-1,4-N-acetyl-D- glucosaminyl-R  (cytosol)

499. rxn06285, EC 2.1.1.72
   S-Adenosyl-L-methionine + DNA adenine → S-Adenosyl-homocysteine + H+ + DNA 6-methylaminopurine  (cytosol)

500. tRNA-uridine uracilmutase, EC 5.4.99.12
   tRNA uridine → tRNA pseudouridine  (cytosol)

501. Plasmenylcholine 2-acylhydrolase, EC 3.1.1.4
   H2O + Plasmenylcholine → H+ + 1-Alkenylglycerophosphocholine + Alkanate  (cytosol)

502. 1-(1-Alkenyl)-sn-glycero-3-phosphocholine acylhydrolase, EC 3.1.1.5
   H2O + 1-Alkenylglycerophosphocholine → H+ + Glycerophosphocholine + Alkenate  (cytosol)

503. alpha-L-fucoside fucohydrolase, EC 3.2.1.51
   H2O + alpha-L-Fucoside → Alcohol + L-Fucose  (cytosol)

504. (3R)-3-Hydroxyacyl-CoA hydro-lyase, EC 4.2.1.17
   (R)-3-Hydroxyacyl-CoA ⇌ H2O + cis-2,3-Dehydroacyl-CoA  (cytosol)

505. S-Adenosyl-L-methionine:unsaturated-phospholipid methyltransferase, EC 2.1.1.79
   S-Adenosyl-L-methionine + Phospholipid olefinic fatty acid → S-Adenosyl-homocysteine + H+ + Phospholipid cyclopropane fatty acid  (cytosol)

506. ADP-D-ribosyl-[dinitrogen reductase] ADPribosylhydrolase, EC 3.2.2.24
   H2O + ADP-D-ribosyl-[dinitrogen reductase] ⇌ ADP-D-ribose + [Dinitrogen reductase]  (cytosol)

507. ATP:[L-glutamate:ammonia ligase (ADP-forming)] adenylyltransferase, EC 2.7.7.42
   ATP + [L-Glutamate:ammonia ligase (ADP-forming)] → PPi + Adenylyl-[L-glutamate:ammonia ligase (ADP-forming)]  (cytosol)